AGORA2 Escherichia coli TW15901: Transport, periplasmatic (part 4 of 5)
Organism: Escherichia coli TW15901
1140 reactions.

682. beta-glucuronidase reaction product export Isosorbide 5-Mononitrate, periplasmatic
   Isosorbide 5-Mononitrate [cytosol] → Isosorbide 5-Mononitrate [periplasm]

683. Isosorbide 5-Mononitrate  diffusion extracellular to periplasm
   Isosorbide 5-Mononitrate [extracellular space] ⇌ Isosorbide 5-Mononitrate [periplasm]

684. Ketoprofen Glucuronide diffusion extracellular to periplasm
   Ketoprofen Glucuronide [extracellular space] ⇌ Ketoprofen Glucuronide [periplasm]

685. Glucuronate transport in via proton symport Ketoprofen Glucuronide, periplasmatic
   H+ [periplasm] + Ketoprofen Glucuronide [periplasm] → H+ [cytosol] + Ketoprofen Glucuronide [cytosol]

686. beta-glucuronidase reaction product export Ketoprofen (2-(3-Benzoylphenyl)Propionic Acid), periplasmatic
   Ketoprofen (2-(3-Benzoylphenyl)Propionic Acid) [cytosol] → Ketoprofen (2-(3-Benzoylphenyl)Propionic Acid) [periplasm]

687. Ketoprofen (2-(3-Benzoylphenyl)Propionic Acid) diffusion extracellular to periplasm
   Ketoprofen (2-(3-Benzoylphenyl)Propionic Acid) [extracellular space] ⇌ Ketoprofen (2-(3-Benzoylphenyl)Propionic Acid) [periplasm]

688. potassium diffusion extracellular to periplasm
   potassium [extracellular space] ⇌ potassium [periplasm]

689. potassium transport via uniport reversible (facilitated diffusion), periplasmatic
   potassium [periplasm] ⇌ potassium [cytosol]

690. potassium proton antiporter irreversible, periplasmatic
   H+ [periplasm] + potassium [cytosol] → H+ [cytosol] + potassium [periplasm]

691. Lactulose diffusion extracellular to periplasm
   Lactulose [extracellular space] ⇌ Lactulose [periplasm]

692. Lactulose transport via proton symport, periplasmatic
   H+ [periplasm] + Lactulose [periplasm] ⇌ H+ [cytosol] + Lactulose [cytosol]

693. D-lactate diffusion extracellular to periplasm
   D-lactate [extracellular space] ⇌ D-lactate [periplasm]

694. D-Lactate Transport via Proton Symport, periplasmatic
   H+ [periplasm] + D-lactate [periplasm] ⇌ H+ [cytosol] + D-lactate [cytosol]

695. L-lactate diffusion extracellular to periplasm
   L-lactate [extracellular space] ⇌ L-lactate [periplasm]

696. L-Lactate Reversible Transport via Proton Symport, periplasmatic
   H+ [periplasm] + L-lactate [periplasm] ⇌ H+ [cytosol] + L-lactate [cytosol]

697. Lactose diffusion extracellular to periplasm
   Lactose [extracellular space] ⇌ Lactose [periplasm]

698. lactose transport via ABC system (import), periplasmatic
   ATP [cytosol] + H2O [cytosol] + Lactose [periplasm] → ADP [cytosol] + H+ [cytosol] + Lactose [cytosol] + phosphate [cytosol]

699. Lactose transport via proton symport, periplasmatic
   H+ [periplasm] + Lactose [periplasm] ⇌ H+ [cytosol] + Lactose [cytosol]

700. L-cysteate(1-) diffusion extracellular to periplasm
   L-cysteate(1-) [extracellular space] ⇌ L-cysteate(1-) [periplasm]

701. L-cysteate transport via ABC system, periplasmatic
   L-cysteate(1-) [periplasm] + ATP [cytosol] + H2O [cytosol] → L-cysteate(1-) [cytosol] + ADP [cytosol] + H+ [cytosol] + phosphate [cytosol]

702. L-leucine diffusion extracellular to periplasm
   L-leucine [extracellular space] ⇌ L-leucine [periplasm]

703. L-leucine transport via ABC system, periplasmatic
   ATP [cytosol] + H2O [cytosol] + L-leucine [periplasm] → ADP [cytosol] + H+ [cytosol] + L-leucine [cytosol] + phosphate [cytosol]

704. L-leucine reversible transport via proton symport, periplasmatic
   H+ [periplasm] + L-leucine [periplasm] ⇌ H+ [cytosol] + L-leucine [cytosol]

705. beta-glucuronidase reaction product export Losartan-E3174/ losartan-M6, periplasmatic
   Losartan-E3174/ losartan-M6 [cytosol] → Losartan-E3174/ losartan-M6 [periplasm]

706. Losartan-E3174/ losartan-M6 diffusion extracellular to periplasm
   Losartan-E3174/ losartan-M6 [extracellular space] ⇌ Losartan-E3174/ losartan-M6 [periplasm]

707. Losartan-N1-glucuronide diffusion extracellular to periplasm
   Losartan-N1-glucuronide [extracellular space] ⇌ Losartan-N1-glucuronide [periplasm]

708. Glucuronate transport in via proton symport Losartan-N1-glucuronide, periplasmatic
   H+ [periplasm] + Losartan-N1-glucuronide [periplasm] → H+ [cytosol] + Losartan-N1-glucuronide [cytosol]

709. Losartan-M4 (glucuronide derivative) diffusion extracellular to periplasm
   Losartan-M4 (glucuronide derivative) [extracellular space] ⇌ Losartan-M4 (glucuronide derivative) [periplasm]

710. Glucuronate transport in via proton symport Losartan-M4 (glucuronide derivative), periplasmatic
   H+ [periplasm] + Losartan-M4 (glucuronide derivative) [periplasm] → H+ [cytosol] + Losartan-M4 (glucuronide derivative) [cytosol]

711. Losartan-N2-glucuronide / Losartan-M7 diffusion extracellular to periplasm
   Losartan-N2-glucuronide / Losartan-M7 [extracellular space] ⇌ Losartan-N2-glucuronide / Losartan-M7 [periplasm]

712. Glucuronate transport in via proton symport Losartan-N2-glucuronide / Losartan-M7, periplasmatic
   H+ [periplasm] + Losartan-N2-glucuronide / Losartan-M7 [periplasm] → H+ [cytosol] + Losartan-N2-glucuronide / Losartan-M7 [cytosol]

713. beta-glucuronidase reaction product export Losartan, periplasmatic
   Losartan [cytosol] → Losartan [periplasm]

714. Losartan diffusion extracellular to periplasm
   Losartan [extracellular space] ⇌ Losartan [periplasm]

715. Maltohexaose diffusion extracellular to periplasm
   Maltohexaose [extracellular space] ⇌ Maltohexaose [periplasm]

716. maltohexaose transport via ABC system, periplasmatic
   ATP [cytosol] + H2O [cytosol] + Maltohexaose [periplasm] → ADP [cytosol] + H+ [cytosol] + Maltohexaose [cytosol] + phosphate [cytosol]

717. maltotriose diffusion extracellular to periplasm
   maltotriose [extracellular space] ⇌ maltotriose [periplasm]

718. Maltotriose transport via ABC system, periplasmatic, EC 3.6.3
   ATP [cytosol] + H2O [cytosol] + maltotriose [periplasm] → ADP [cytosol] + H+ [cytosol] + maltotriose [cytosol] + phosphate [cytosol]

719. Maltose diffusion extracellular to periplasm
   Maltose [extracellular space] ⇌ Maltose [periplasm]

720. maltose transport via ABC system, periplasmatic, EC 3.6.3.19
   ATP [cytosol] + H2O [cytosol] + Maltose [periplasm] → ADP [cytosol] + H+ [cytosol] + Maltose [cytosol] + phosphate [cytosol]

721. maltose transport via PEP:Pyr PTS, periplasmatic
   Maltose [periplasm] + Phosphoenolpyruvate [cytosol] → Maltose 6-phosphate [cytosol] + Pyruvate [cytosol]

722. (S)-malate(2-) diffusion extracellular to periplasm
   L-malate [extracellular space] ⇌ L-malate [periplasm]

723. Malate transport via proton symport (2 H), periplasmatic
   2 H+ [periplasm] + L-malate [periplasm] → 2 H+ [cytosol] + L-malate [cytosol]

724. D-Mannose 6-phosphate diffusion extracellular to periplasm
   D-Mannose 6-phosphate [extracellular space] ⇌ D-Mannose 6-phosphate [periplasm]

725. Mannose-6-phosphate transport via phosphate antiport, periplasmatic
   D-Mannose 6-phosphate [periplasm] + 2 phosphate [cytosol] → D-Mannose 6-phosphate [cytosol] + 2 phosphate [periplasm]

726. mannotriose (beta-1,4) diffusion extracellular to periplasm
   mannotriose (beta-1,4) [extracellular space] ⇌ mannotriose (beta-1,4) [periplasm]

727. mannotriose transport via ABC transporter, periplasmatic
   ATP [cytosol] + H2O [cytosol] + mannotriose (beta-1,4) [periplasm] → ADP [cytosol] + H+ [cytosol] + mannotriose (beta-1,4) [cytosol] + phosphate [cytosol]

728. D-Mannose diffusion extracellular to periplasm
   D-Mannose [extracellular space] ⇌ D-Mannose [periplasm]

729. mannose transport via ABC transporter, periplasmatic
   ATP [cytosol] + H2O [cytosol] + D-Mannose [periplasm] → ADP [cytosol] + H+ [cytosol] + D-Mannose [cytosol] + phosphate [cytosol]

730. D-mannose transport via PEP:Pyr PTS, periplasmatic
   D-Mannose [periplasm] + Phosphoenolpyruvate [cytosol] → D-Mannose 6-phosphate [cytosol] + Pyruvate [cytosol]

731. Midazolam-Glucuronide diffusion extracellular to periplasm
   Midazolam-Glucuronide [extracellular space] ⇌ Midazolam-Glucuronide [periplasm]

732. Glucuronate transport in via proton symport Midazolam-glucuronide, periplasmatic
   H+ [periplasm] + Midazolam-Glucuronide [periplasm] → H+ [cytosol] + Midazolam-Glucuronide [cytosol]

733. Midazolam Glucuronide diffusion extracellular to periplasm
   Midazolam Glucuronide [extracellular space] ⇌ Midazolam Glucuronide [periplasm]

734. Glucuronate transport in via proton symport Midazolam Glucuronide, periplasmatic
   H+ [periplasm] + Midazolam Glucuronide [periplasm] → H+ [cytosol] + Midazolam Glucuronide [cytosol]

735. beta-glucuronidase reaction product export Midazolam, periplasmatic
   Midazolam [cytosol] → Midazolam [periplasm]

736. Midazolam diffusion extracellular to periplasm
   Midazolam [extracellular space] ⇌ Midazolam [periplasm]

737. Melibiose diffusion extracellular to periplasm
   Melibiose [extracellular space] ⇌ Melibiose [periplasm]

738. Melibiose transport in via symport, reversible, periplasmatic
   H+ [periplasm] + Melibiose [periplasm] ⇌ H+ [cytosol] + Melibiose [cytosol]

739. methanol diffusion extracellular to periplasm
   methanol [extracellular space] ⇌ methanol [periplasm]

740. Methanol Diffusion, periplasmatic
   methanol [periplasm] ⇌ methanol [cytosol]

741. L-methionyl-L-alanine diffusion extracellular to periplasm
   L-methionyl-L-alanine [extracellular space] ⇌ L-methionyl-L-alanine [periplasm]

742. L-methionyl-L-alanine transport via ABC system, periplasmatic
   ATP [cytosol] + H2O [cytosol] + L-methionyl-L-alanine [periplasm] → ADP [cytosol] + H+ [cytosol] + L-methionyl-L-alanine [cytosol] + phosphate [cytosol]

743. L-methionine-R-sulfoxide diffusion extracellular to periplasm
   L-methionine-R-sulfoxide [extracellular space] ⇌ L-methionine-R-sulfoxide [periplasm]

744. L-methionine R-oxide transport via ABC system, periplasmatic
   ATP [cytosol] + H2O [cytosol] + L-methionine-R-sulfoxide [periplasm] → ADP [cytosol] + H+ [cytosol] + L-methionine-R-sulfoxide [cytosol] + phosphate [cytosol]

745. L-Methionine Sulfoxide diffusion extracellular to periplasm
   L-Methionine Sulfoxide [extracellular space] ⇌ L-Methionine Sulfoxide [periplasm]

746. L-methionine S-oxide transport via ABC system, periplasmatic
   ATP [cytosol] + H2O [cytosol] + L-Methionine Sulfoxide [periplasm] → ADP [cytosol] + H+ [cytosol] + L-Methionine Sulfoxide [cytosol] + phosphate [cytosol]

747. D-Methionine diffusion extracellular to periplasm
   D-Methionine [extracellular space] ⇌ D-Methionine [periplasm]

748. D-methionine transport via ABC system, periplasmatic
   ATP [cytosol] + H2O [cytosol] + D-Methionine [periplasm] → ADP [cytosol] + H+ [cytosol] + D-Methionine [cytosol] + phosphate [cytosol]

749. L-methionine diffusion extracellular to periplasm
   L-methionine [extracellular space] ⇌ L-methionine [periplasm]

750. magnesium diffusion extracellular to periplasm
   magnesium [extracellular space] ⇌ magnesium [periplasm]

751. magnesium transport via ABC system, periplasmatic
   ATP [cytosol] + H2O [cytosol] + magnesium [periplasm] → ADP [cytosol] + H+ [cytosol] + magnesium [cytosol] + phosphate [cytosol]

752. magnesium transport in/out via permease (no H+), periplasmatic
   magnesium [cytosol] ⇌ magnesium [periplasm]

753. Misonidazole Glucuronide diffusion extracellular to periplasm
   Misonidazole Glucuronide [extracellular space] ⇌ Misonidazole Glucuronide [periplasm]

754. Glucuronate transport in via proton symport Misonidazole Glucuronide, periplasmatic
   H+ [periplasm] + Misonidazole Glucuronide [periplasm] → H+ [cytosol] + Misonidazole Glucuronide [cytosol]

755. beta-glucuronidase reaction product export Misonidazole, periplasmatic
   Misonidazole [cytosol] → Misonidazole [periplasm]

756. Misonidazole diffusion extracellular to periplasm
   Misonidazole [extracellular space] ⇌ Misonidazole [periplasm]

757. Menaquinone Secretion/ Uptake (Menaquinone 8), periplasmatic
   Menaquinone 8 [cytosol] ⇌ Menaquinone 8 [periplasm]

758. Menaquinone 8 diffusion extracellular to periplasm
   Menaquinone 8 [extracellular space] ⇌ Menaquinone 8 [periplasm]

759. Mn2+ diffusion extracellular to periplasm
   Mn2+ [extracellular space] ⇌ Mn2+ [periplasm]

760. manganese transport in via proton symport, periplasmatic
   H+ [periplasm] + Mn2+ [periplasm] → H+ [cytosol] + Mn2+ [cytosol]

761. D-Mannitol diffusion extracellular to periplasm
   D-Mannitol [extracellular space] ⇌ D-Mannitol [periplasm]

762. mannitol transport via PEP:Pyr PTS, periplasmatic
   D-Mannitol [periplasm] + Phosphoenolpyruvate [cytosol] → D-Mannitol 1-phosphate [cytosol] + Pyruvate [cytosol]

763. 3-(n-Morpholino)Propanesulfonic Acid diffusion extracellular to periplasm
   3-(n-Morpholino)Propanesulfonic Acid [extracellular space] ⇌ 3-(n-Morpholino)Propanesulfonic Acid [periplasm]

764. MOPS transport via ABC system, periplasmatic
   ATP [cytosol] + H2O [cytosol] + 3-(n-Morpholino)Propanesulfonic Acid [periplasm] → ADP [cytosol] + H+ [cytosol] + 3-(n-Morpholino)Propanesulfonic Acid [cytosol] + phosphate [cytosol]

765. Menaquinone 7 secretion, periplasmatic
   Menaquinone 7 [cytosol] → Menaquinone 7 [periplasm]

766. Menaquinone 7 diffusion extracellular to periplasm
   Menaquinone 7 [extracellular space] ⇌ Menaquinone 7 [periplasm]

767. Morphine 3-Glucuronide diffusion extracellular to periplasm
   Morphine 3-Glucuronide [extracellular space] ⇌ Morphine 3-Glucuronide [periplasm]

768. Glucuronate transport in via proton symport Morphine 3-Glucuronide, periplasmatic
   H+ [periplasm] + Morphine 3-Glucuronide [periplasm] → H+ [cytosol] + Morphine 3-Glucuronide [cytosol]

769. Morphine 6-Glucuronide diffusion extracellular to periplasm
   Morphine 6-Glucuronide [extracellular space] ⇌ Morphine 6-Glucuronide [periplasm]

770. Glucuronate transport in via proton symport Morphine 6-Glucuronide, periplasmatic
   H+ [periplasm] + Morphine 6-Glucuronide [periplasm] → H+ [cytosol] + Morphine 6-Glucuronide [cytosol]

771. beta-glucuronidase reaction product export Morphine, periplasmatic
   Morphine [cytosol] → Morphine [periplasm]

772. Morphine diffusion extracellular to periplasm
   Morphine [extracellular space] ⇌ Morphine [periplasm]

773. methanesulfonate diffusion extracellular to periplasm
   methanesulfonate [extracellular space] ⇌ methanesulfonate [periplasm]

774. methanesulfonate transport via ABC system (periplasm), periplasmatic
   ATP [cytosol] + H2O [cytosol] + methanesulfonate [periplasm] → ADP [cytosol] + H+ [cytosol] + methanesulfonate [cytosol] + phosphate [cytosol]

775. Transport of Thf, Extracellular , periplasmatic
   5-Methyltetrahydrofolate [cytosol] → 5-Methyltetrahydrofolate [periplasm]

776. Metronidazole Beta-D-Glucuronide diffusion extracellular to periplasm
   Metronidazole Beta-D-Glucuronide [extracellular space] ⇌ Metronidazole Beta-D-Glucuronide [periplasm]

777. Glucuronate transport in via proton symport Metronidazole Beta-D-Glucuronide, periplasmatic
   H+ [periplasm] + Metronidazole Beta-D-Glucuronide [periplasm] → H+ [cytosol] + Metronidazole Beta-D-Glucuronide [cytosol]

778. beta-glucuronidase reaction product export Metronidazole, periplasmatic
   Metronidazole [cytosol] → Metronidazole [periplasm]

779. Metronidazole diffusion extracellular to periplasm
   Metronidazole [extracellular space] ⇌ Metronidazole [periplasm]

780. Sodium diffusion extracellular to periplasm
   Sodium [extracellular space] ⇌ Sodium [periplasm]

781. Nicotinic acid transport by proton symport reversible, periplasmatic
   H+ [cytosol] + Nicotinate [cytosol] ⇌ H+ [periplasm] + Nicotinate [periplasm]

782. Nicotinate diffusion extracellular to periplasm
   Nicotinate [extracellular space] ⇌ Nicotinate [periplasm]

783. Sodium Proton Antiporter (H:Na Is 1:1), periplasmatic
   H+ [periplasm] + Sodium [cytosol] ⇌ H+ [cytosol] + Sodium [periplasm]

784. Nicotinamide transport by proton symport reversible, periplasmatic
   H+ [cytosol] + Nicotinamide [cytosol] ⇌ H+ [periplasm] + Nicotinamide [periplasm]

785. Nicotinamide diffusion extracellular to periplasm
   Nicotinamide [extracellular space] ⇌ Nicotinamide [periplasm]

786. Nitrosochloramphenicol diffusion extracellular to periplasm
   Nitrosochloramphenicol [extracellular space] ⇌ Nitrosochloramphenicol [periplasm]

787. Transport of Ammonium ion, periplasmatic
   Ammonium [periplasm] ⇌ Ammonium [cytosol]

788. Ammonium diffusion extracellular to periplasm
   Ammonium [extracellular space] ⇌ Ammonium [periplasm]

789. NMN diffusion extracellular to periplasm
   NMN [extracellular space] ⇌ NMN [periplasm]

790. NMN permease, periplasmatic
   NMN [periplasm] → NMN [cytosol]

791. Nitrite diffusion extracellular to periplasm
   Nitrite [extracellular space] ⇌ Nitrite [periplasm]

792. nitrite transport in via proton symport, irreversible, periplasmatic
   H+ [periplasm] + Nitrite [periplasm] → H+ [cytosol] + Nitrite [cytosol]

793. nitrate transport in via nitrite antiport, periplasmatic
   Nitrite [cytosol] + Nitrate [periplasm] → Nitrite [periplasm] + Nitrate [cytosol]

794. Nitrate diffusion extracellular to periplasm
   Nitrate [extracellular space] ⇌ Nitrate [periplasm]

795. nitrate transport via ABC system, periplasmatic, EC 3.6.3.26
   ATP [cytosol] + H2O [cytosol] + Nitrate [periplasm] → ADP [cytosol] + H+ [cytosol] + Nitrate [cytosol] + phosphate [cytosol]

796. Nisoldipine (M5) Glucuronide diffusion extracellular to periplasm
   Nisoldipine (M5) Glucuronide [extracellular space] ⇌ Nisoldipine (M5) Glucuronide [periplasm]

797. Glucuronate transport in via proton symport Nisoldipine (M5) Glucuronide, periplasmatic
   H+ [periplasm] + Nisoldipine (M5) Glucuronide [periplasm] → H+ [cytosol] + Nisoldipine (M5) Glucuronide [cytosol]

798. beta-glucuronidase reaction product export Nisoldipine (M5), periplasmatic
   Nisoldipine (M5) [cytosol] → Nisoldipine (M5) [periplasm]

799. Nisoldipine (M5) diffusion extracellular to periplasm
   Nisoldipine (M5) [extracellular space] ⇌ Nisoldipine (M5) [periplasm]

800. Norverapamil Glucuronide diffusion extracellular to periplasm
   Norverapamil Glucuronide [extracellular space] ⇌ Norverapamil Glucuronide [periplasm]

801. Glucuronate transport in via proton symport Norverapamil Glucuronide, periplasmatic
   H+ [periplasm] + Norverapamil Glucuronide [periplasm] → H+ [cytosol] + Norverapamil Glucuronide [cytosol]

802. Norverapamil diffusion extracellular to periplasm
   Norverapamil [extracellular space] ⇌ Norverapamil [periplasm]

803. Nitrazepam, Benzalin, Neozepam diffusion extracellular to periplasm
   Nitrazepam, Benzalin, Neozepam [extracellular space] ⇌ Nitrazepam, Benzalin, Neozepam [periplasm]

804. N-Hydroxylated Phenacetin Glucuronide diffusion extracellular to periplasm
   N-Hydroxylated Phenacetin Glucuronide [extracellular space] ⇌ N-Hydroxylated Phenacetin Glucuronide [periplasm]

805. Glucuronate transport in via proton symport N-Hydroxylated Phenacetin Glucuronide, periplasmatic
   N-Hydroxylated Phenacetin Glucuronide [periplasm] + H+ [periplasm] → N-Hydroxylated Phenacetin Glucuronide [cytosol] + H+ [cytosol]

806. beta-glucuronidase reaction product export N-Hydroxylated Phenacetin, periplasmatic
   N-Hydroxylated Phenacetin [cytosol] → N-Hydroxylated Phenacetin [periplasm]

807. N-Hydroxylated Phenacetin diffusion extracellular to periplasm
   N-Hydroxylated Phenacetin [extracellular space] ⇌ N-Hydroxylated Phenacetin [periplasm]

808. O2 transport in via diffusion, periplasmatic
   O2 [periplasm] → O2 [cytosol]

809. O2 diffusion extracellular to periplasm
   O2 [extracellular space] ⇌ O2 [periplasm]

810. octadecanoate (n-C18:0) diffusion extracellular to periplasm
   octadecanoate (n-C18:0) [extracellular space] ⇌ octadecanoate (n-C18:0) [periplasm]

811. Octadecanoate transport via proton symport, periplasmatic
   H+ [periplasm] + octadecanoate (n-C18:0) [periplasm] → H+ [cytosol] + octadecanoate (n-C18:0) [cytosol]

812. O-Desmethylepigalantamine Glucuronide diffusion extracellular to periplasm
   O-Desmethylepigalantamine Glucuronide [extracellular space] ⇌ O-Desmethylepigalantamine Glucuronide [periplasm]

813. Glucuronate transport in via proton symport O-Desmethylepigalantamine Glucuronide, periplasmatic
   H+ [periplasm] + O-Desmethylepigalantamine Glucuronide [periplasm] → H+ [cytosol] + O-Desmethylepigalantamine Glucuronide [cytosol]

814. beta-glucuronidase reaction product export O-Desmethylepigalantamine, periplasmatic
   O-Desmethylepigalantamine [cytosol] → O-Desmethylepigalantamine [periplasm]

815. O-Desmethylepigalantamine diffusion extracellular to periplasm
   O-Desmethylepigalantamine [extracellular space] ⇌ O-Desmethylepigalantamine [periplasm]

816. O-Desmethylgalantamine Glucuronide diffusion extracellular to periplasm
   O-Desmethylgalantamine Glucuronide [extracellular space] ⇌ O-Desmethylgalantamine Glucuronide [periplasm]

817. Glucuronate transport in via proton symport O-Desmethylgalantamine Glucuronide, periplasmatic
   H+ [periplasm] + O-Desmethylgalantamine Glucuronide [periplasm] → H+ [cytosol] + O-Desmethylgalantamine Glucuronide [cytosol]

818. beta-glucuronidase reaction product export O-Desmethylgalantamine, periplasmatic
   O-Desmethylgalantamine [cytosol] → O-Desmethylgalantamine [periplasm]

819. O-Desmethylgalantamine diffusion extracellular to periplasm
   O-Desmethylgalantamine [extracellular space] ⇌ O-Desmethylgalantamine [periplasm]

820. Etravarine Monohydroxylated Glucuronide (M7) diffusion extracellular to periplasm
   Etravarine Monohydroxylated Glucuronide (M7) [extracellular space] ⇌ Etravarine Monohydroxylated Glucuronide (M7) [periplasm]

821. Glucuronate transport in via proton symport Etravarine Monohydroxylated Glucuronide (M7), periplasmatic
   H+ [periplasm] + Etravarine Monohydroxylated Glucuronide (M7) [periplasm] → H+ [cytosol] + Etravarine Monohydroxylated Glucuronide (M7) [cytosol]

822. beta-glucuronidase reaction product export Etravarine Monohydroxylated (M1  M2  M3), periplasmatic
   Etravarine Monohydroxylated (M1, M2, M3) [cytosol] → Etravarine Monohydroxylated (M1, M2, M3) [periplasm]

823. Etravarine Monohydroxylated (M1, M2, M3) diffusion extracellular to periplasm
   Etravarine Monohydroxylated (M1, M2, M3) [extracellular space] ⇌ Etravarine Monohydroxylated (M1, M2, M3) [periplasm]

824. Phenobarbital O-Glucuronide diffusion extracellular to periplasm
   Phenobarbital O-Glucuronide [extracellular space] ⇌ Phenobarbital O-Glucuronide [periplasm]

825. Glucuronate transport in via proton symport Phenobarbital O-Glucuronide, periplasmatic
   H+ [periplasm] + Phenobarbital O-Glucuronide [periplasm] → H+ [cytosol] + Phenobarbital O-Glucuronide [cytosol]

826. beta-glucuronidase reaction product export P-Hydroxyphenobarbital, periplasmatic
   P-Hydroxyphenobarbital [cytosol] → P-Hydroxyphenobarbital [periplasm]

827. P-Hydroxyphenobarbital diffusion extracellular to periplasm
   P-Hydroxyphenobarbital [extracellular space] ⇌ P-Hydroxyphenobarbital [periplasm]

828. phenylacetate diffusion extracellular to periplasm
   phenylacetate [extracellular space] ⇌ phenylacetate [periplasm]

829. phenylacetate transport in via proton symporter, periplasmatic
   H+ [periplasm] + phenylacetate [periplasm] ⇌ H+ [cytosol] + phenylacetate [cytosol]

830. Lead diffusion extracellular to periplasm
   Lead [extracellular space] ⇌ Lead [periplasm]

831. Lead (Pb+2) ABC transporter, periplasmatic
   ATP [cytosol] + H2O [cytosol] + Lead [cytosol] → ADP [cytosol] + H+ [cytosol] + Lead [periplasm] + phosphate [cytosol]

832. p-Cresol diffusion extracellular to periplasm
   p-Cresol [extracellular space] ⇌ p-Cresol [periplasm]

833. p-cresol transport via proton symport, periplasmatic
   H+ [periplasm] + p-Cresol [periplasm] ⇌ H+ [cytosol] + p-Cresol [cytosol]

834. Protoheme diffusion extracellular to periplasm
   Protoheme [extracellular space] ⇌ Protoheme [periplasm]

835. Heme transport via ABC system, periplasmatic
   ATP [cytosol] + H2O [cytosol] + Protoheme [periplasm] → ADP [cytosol] + H+ [cytosol] + Protoheme [cytosol] + phosphate [cytosol]

836. L-phenylalanine diffusion extracellular to periplasm
   L-phenylalanine [extracellular space] ⇌ L-phenylalanine [periplasm]

837. L-phenylalanine transport via proton symport, periplasmatic
   H+ [periplasm] + L-phenylalanine [periplasm] → H+ [cytosol] + L-phenylalanine [cytosol]

838. Transport of L-Phenylalanine  via Diffusion, periplasmatic
   L-phenylalanine [periplasm] ⇌ L-phenylalanine [cytosol]

839. 3-(3-Hydroxyphenyl)Propionate Glucuronide diffusion extracellular to periplasm
   3-(3-Hydroxyphenyl)Propionate Glucuronide [extracellular space] ⇌ 3-(3-Hydroxyphenyl)Propionate Glucuronide [periplasm]

840. Glucuronate transport in via proton symport 3-(3-Hydroxyphenyl)Propionate Glucuronide, periplasmatic
   H+ [periplasm] + 3-(3-Hydroxyphenyl)Propionate Glucuronide [periplasm] → H+ [cytosol] + 3-(3-Hydroxyphenyl)Propionate Glucuronide [cytosol]

841. beta-glucuronidase reaction product export 3-(3-hydroxyphenyl)propionate, periplasmatic
   p-hydroxyphenylpropionic acid [cytosol] → p-hydroxyphenylpropionic acid [periplasm]

842. p-hydroxyphenylpropionic acid diffusion extracellular to periplasm
   p-hydroxyphenylpropionic acid [extracellular space] ⇌ p-hydroxyphenylpropionic acid [periplasm]

843. Phenacetin Glucuronide diffusion extracellular to periplasm
   Phenacetin Glucuronide [extracellular space] ⇌ Phenacetin Glucuronide [periplasm]

844. Glucuronate transport in via proton symport Phenacetin Glucuronide, periplasmatic
   H+ [periplasm] + Phenacetin Glucuronide [periplasm] → H+ [cytosol] + Phenacetin Glucuronide [cytosol]

845. Pimelate diffusion extracellular to periplasm
   Pimelate [extracellular space] ⇌ Pimelate [periplasm]

846. pimelate transport via diffusion, reversible, periplasmatic
   Pimelate [periplasm] ⇌ Pimelate [cytosol]

847. phosphate transport via ABC system, periplasmatic
   ATP [cytosol] + H2O [cytosol] + phosphate [periplasm] → ADP [cytosol] + H+ [cytosol] + 2 phosphate [cytosol]

848. PIt6b irreversible, periplasmatic
   H+ [periplasm] + phosphate [periplasm] → H+ [cytosol] + phosphate [cytosol]

849. PIt7ir, periplasmatic
   3 Sodium [periplasm] + phosphate [periplasm] → 3 Sodium [cytosol] + phosphate [cytosol]

850. hydrogenphosphate diffusion extracellular to periplasm
   phosphate [extracellular space] ⇌ phosphate [periplasm]

851. (R)-Pantothenate diffusion extracellular to periplasm
   (R)-Pantothenate [extracellular space] ⇌ (R)-Pantothenate [periplasm]

852. Pantothenate sodium symporter, periplasmatic
   Sodium [periplasm] + (R)-Pantothenate [periplasm] → Sodium [cytosol] + (R)-Pantothenate [cytosol]

853. Propionate transport via proton symport reversible, periplasmatic
   H+ [cytosol] + Propionate [cytosol] ⇌ H+ [periplasm] + Propionate [periplasm]

854. propionate diffusion extracellular to periplasm
   Propionate [extracellular space] ⇌ Propionate [periplasm]

855. Diphosphate export via proton symport, periplasmatic
   H+ [cytosol] + Diphosphate [cytosol] → H+ [periplasm] + Diphosphate [periplasm]

856. Diphosphate diffusion extracellular to periplasm
   Diphosphate [extracellular space] ⇌ Diphosphate [periplasm]

857. Phenylpropanoate diffusion extracellular to periplasm
   Phenylpropanoate [extracellular space] ⇌ Phenylpropanoate [periplasm]

858. 3-phenylpropionate transport via proton symport, reversible, periplasmatic
   H+ [periplasm] + Phenylpropanoate [periplasm] ⇌ H+ [cytosol] + Phenylpropanoate [cytosol]

859. Probenecid Acyl Beta-D-Glucuronide diffusion extracellular to periplasm
   Probenecid Acyl Beta-D-Glucuronide [extracellular space] ⇌ Probenecid Acyl Beta-D-Glucuronide [periplasm]

860. Glucuronate transport in via proton symport Probenecid Acyl Beta-D-Glucuronide, periplasmatic
   H+ [periplasm] + Probenecid Acyl Beta-D-Glucuronide [periplasm] → H+ [cytosol] + Probenecid Acyl Beta-D-Glucuronide [cytosol]

861. beta-glucuronidase reaction product export Probenecid, periplasmatic
   Probenecid [cytosol] → Probenecid [periplasm]

862. Probenecid diffusion extracellular to periplasm
   Probenecid [extracellular space] ⇌ Probenecid [periplasm]

863. Prontosil Glucuronide diffusion extracellular to periplasm
   Prontosil Glucuronide [extracellular space] ⇌ Prontosil Glucuronide [periplasm]

864. Glucuronate transport in via proton symport Prontosil Glucuronide, periplasmatic
   H+ [periplasm] + Prontosil Glucuronide [periplasm] → H+ [cytosol] + Prontosil Glucuronide [cytosol]

865. beta-glucuronidase reaction product export Prontosil, periplasmatic
   Prontosil [cytosol] → Prontosil [periplasm]

866. Prontosil diffusion extracellular to periplasm
   Prontosil [extracellular space] ⇌ Prontosil [periplasm]

867. Propranolol Glucuronide diffusion extracellular to periplasm
   Propranolol Glucuronide [extracellular space] ⇌ Propranolol Glucuronide [periplasm]

868. Glucuronate transport in via proton symport Propranolol Glucuronide, periplasmatic
   H+ [periplasm] + Propranolol Glucuronide [periplasm] → H+ [cytosol] + Propranolol Glucuronide [cytosol]

869. beta-glucuronidase reaction product export Propranolol, periplasmatic
   Propranolol [cytosol] → Propranolol [periplasm]

870. Propranolol diffusion extracellular to periplasm
   Propranolol [extracellular space] ⇌ Propranolol [periplasm]

871. L-proline diffusion extracellular to periplasm
   L-proline [extracellular space] ⇌ L-proline [periplasm]

872. Transport of Proline via Pat4, periplasmatic
   L-proline [periplasm] ⇌ L-proline [cytosol]

873. L-proline transport via ABC system, periplasmatic
   ATP [cytosol] + H2O [cytosol] + L-proline [periplasm] → ADP [cytosol] + H+ [cytosol] + phosphate [cytosol] + L-proline [cytosol]

874. L proline transport in via proton symport, periplasmatic
   H+ [periplasm] + L-proline [periplasm] → H+ [cytosol] + L-proline [cytosol]

875. Na+/Proline-L Symporter, periplasmatic
   Sodium [periplasm] + L-proline [periplasm] → Sodium [cytosol] + L-proline [cytosol]

876. Paroxetine Mii Glucuronide diffusion extracellular to periplasm
   Paroxetine Mii Glucuronide [extracellular space] ⇌ Paroxetine Mii Glucuronide [periplasm]

877. Glucuronate transport in via proton symport Paroxetine Mii Glucuronide, periplasmatic
   H+ [periplasm] + Paroxetine Mii Glucuronide [periplasm] → H+ [cytosol] + Paroxetine Mii Glucuronide [cytosol]

878. beta-glucuronidase reaction product export Paroxetine Mii, periplasmatic
   Paroxetine Mii [cytosol] → Paroxetine Mii [periplasm]

879. Paroxetine Mii diffusion extracellular to periplasm
   Paroxetine Mii [extracellular space] ⇌ Paroxetine Mii [periplasm]

880. Paroxetine Mi Glucuronide diffusion extracellular to periplasm
   Paroxetine Mi Glucuronide [extracellular space] ⇌ Paroxetine Mi Glucuronide [periplasm]

881. Glucuronate transport in via proton symport Paroxetine Mi Glucuronide, periplasmatic
   H+ [periplasm] + Paroxetine Mi Glucuronide [periplasm] → H+ [cytosol] + Paroxetine Mi Glucuronide [cytosol]

882. beta-glucuronidase reaction product export Paroxetine Mi, periplasmatic
   Paroxetine Mi [cytosol] → Paroxetine Mi [periplasm]

883. Paroxetine Mi diffusion extracellular to periplasm
   Paroxetine Mi [extracellular space] ⇌ Paroxetine Mi [periplasm]

884. pitavastatin-glucuronide diffusion extracellular to periplasm
   pitavastatin-glucuronide [extracellular space] ⇌ pitavastatin-glucuronide [periplasm]

885. Glucuronate transport in via proton symport pitavastatin-glucuronide, periplasmatic
   H+ [periplasm] + pitavastatin-glucuronide [periplasm] → H+ [cytosol] + pitavastatin-glucuronide [cytosol]

886. beta-glucuronidase reaction product export pitavastatin, periplasmatic
   pitavastatin [cytosol] → pitavastatin [periplasm]

887. pitavastatin diffusion extracellular to periplasm
   pitavastatin [extracellular space] ⇌ pitavastatin [periplasm]

888. pravastatin glucuronide diffusion extracellular to periplasm
   pravastatin glucuronide [extracellular space] ⇌ pravastatin glucuronide [periplasm]

889. Glucuronate transport in via proton symport pravastatin glucuronide, periplasmatic
   H+ [periplasm] + pravastatin glucuronide [periplasm] → H+ [cytosol] + pravastatin glucuronide [cytosol]

890. beta-glucuronidase reaction product export pravastatin, periplasmatic
   pravastatin [cytosol] → pravastatin [periplasm]

891. pravastatin diffusion extracellular to periplasm
   pravastatin [extracellular space] ⇌ pravastatin [periplasm]

892. Pyridoxamine diffusion extracellular to periplasm
   Pyridoxamine [extracellular space] ⇌ Pyridoxamine [periplasm]

893. Pyridoxamine transport via ECF transporter, periplasmatic
   ATP [cytosol] + H2O [cytosol] + Pyridoxamine [periplasm] → ADP [cytosol] + H+ [cytosol] + phosphate [cytosol] + Pyridoxamine [cytosol]

894. Pyridoxine diffusion extracellular to periplasm
   Pyridoxine [extracellular space] ⇌ Pyridoxine [periplasm]

895. Pyridoxine transport via ECF transporter, periplasmatic
   ATP [cytosol] + H2O [cytosol] + Pyridoxine [periplasm] → ADP [cytosol] + H+ [cytosol] + phosphate [cytosol] + Pyridoxine [cytosol]

896. Pyridoxal diffusion extracellular to periplasm
   Pyridoxal [extracellular space] ⇌ Pyridoxal [periplasm]

897. Pyridoxal transport via ECF transporter, periplasmatic
   ATP [cytosol] + H2O [cytosol] + Pyridoxal [periplasm] → ADP [cytosol] + H+ [cytosol] + phosphate [cytosol] + Pyridoxal [cytosol]

898. Ubiquinone-8 diffusion extracellular to periplasm
   Ubiquinone-8 [extracellular space] ⇌ Ubiquinone-8 [periplasm]

899. Lactam N-Glucuronide Of R406 diffusion extracellular to periplasm
   Lactam N-Glucuronide Of R406 [extracellular space] ⇌ Lactam N-Glucuronide Of R406 [periplasm]

900. Glucuronate transport in via proton symport Lactam N-Glucuronide Of R406, periplasmatic
   H+ [periplasm] + Lactam N-Glucuronide Of R406 [periplasm] → H+ [cytosol] + Lactam N-Glucuronide Of R406 [cytosol]

901. beta-glucuronidase reaction product export R406, periplasmatic
   R406 [cytosol] → R406 [periplasm]

902. R406 diffusion extracellular to periplasm
   R406 [extracellular space] ⇌ R406 [periplasm]

903. Glucuronide R529 diffusion extracellular to periplasm
   Glucuronide R529 [extracellular space] ⇌ Glucuronide R529 [periplasm]

904. Glucuronate transport in via proton symport Glucuronide R529, periplasmatic
   H+ [periplasm] + Glucuronide R529 [periplasm] → H+ [cytosol] + Glucuronide R529 [cytosol]

905. beta-glucuronidase reaction product export R529, periplasmatic
   R529 [cytosol] → R529 [periplasm]

906. R529 diffusion extracellular to periplasm
   R529 [extracellular space] ⇌ R529 [periplasm]

907. R788 (Fostamatinib) diffusion extracellular to periplasm
   R788 (Fostamatinib) [extracellular space] ⇌ R788 (Fostamatinib) [periplasm]

908. regorafenib-N-?î?Ö-glucuronide diffusion extracellular to periplasm
   regorafenib-N-ß-glucuronide [extracellular space] ⇌ regorafenib-N-ß-glucuronide [periplasm]

909. Glucuronate transport in via proton symport regorafenib-glucuronide, periplasmatic
   H+ [periplasm] + regorafenib-N-ß-glucuronide [periplasm] → H+ [cytosol] + regorafenib-N-ß-glucuronide [cytosol]

910. beta-glucuronidase reaction product export regorafenib, periplasmatic
   Regorafenib [cytosol] → Regorafenib [periplasm]

911. Regorafenib diffusion extracellular to periplasm
   Regorafenib [extracellular space] ⇌ Regorafenib [periplasm]

912. Repaglinide Acyl-Beta-D-Glucuronide diffusion extracellular to periplasm
   Repaglinide Acyl-Beta-D-Glucuronide [extracellular space] ⇌ Repaglinide Acyl-Beta-D-Glucuronide [periplasm]

913. Glucuronate transport in via proton symport Repaglinide Acyl-Beta-D-Glucuronide, periplasmatic
   H+ [periplasm] + Repaglinide Acyl-Beta-D-Glucuronide [periplasm] → H+ [cytosol] + Repaglinide Acyl-Beta-D-Glucuronide [cytosol]

914. beta-glucuronidase reaction product export Repaglinide, periplasmatic
   Repaglinide [cytosol] → Repaglinide [periplasm]

915. Repaglinide diffusion extracellular to periplasm
   Repaglinide [extracellular space] ⇌ Repaglinide [periplasm]

916. Riboflavin diffusion extracellular to periplasm
   Riboflavin [extracellular space] ⇌ Riboflavin [periplasm]

917. riboflavin transport in via proton symport reversible, periplasmatic
   H+ [periplasm] + Riboflavin [periplasm] ⇌ H+ [cytosol] + Riboflavin [cytosol]

918. D-ribose diffusion extracellular to periplasm
   D-ribose [extracellular space] ⇌ D-ribose [periplasm]

919. D-ribose transport via ABC system, periplasmatic, EC 3.6.3.17
   ATP [cytosol] + H2O [cytosol] + D-ribose [periplasm] → ADP [cytosol] + H+ [cytosol] + phosphate [cytosol] + D-ribose [cytosol]

920. D-ribose transport out via ABC system, periplasmatic
   ATP [cytosol] + H2O [cytosol] + D-ribose [cytosol] → ADP [cytosol] + H+ [cytosol] + phosphate [cytosol] + D-ribose [periplasm]

921. L-Rhamnose diffusion extracellular to periplasm
   L-Rhamnose [extracellular space] ⇌ L-Rhamnose [periplasm]

922. L-rhamnose transport via proton symport, periplasmatic
   H+ [periplasm] + L-Rhamnose [periplasm] ⇌ H+ [cytosol] + L-Rhamnose [cytosol]

923. SKF 104557 Carbamyl Glucuronide diffusion extracellular to periplasm
   SKF 104557 Carbamyl Glucuronide [extracellular space] ⇌ SKF 104557 Carbamyl Glucuronide [periplasm]